One subsystem of Model Exported from COBRA Toolbox (emilpaulitz/PCM), a genome-scale metabolic model of an organism or community that the file does not name: 14 reactions and 8 genes.

- Adenosine 5-triphosphate + H+, proton + Glucose 1-phosphate + 0.208674 prot_G00322 + 0.227572 prot_G00454 => Diphosphate, Pyrophosphate + ADP-Glucose in the chloroplast. G1P adenylyltransferase (EC 2.7.7.27), encoded by ATYo_0_1G14560 and ATYo_0_2G21240.
- H2O, water + ADP-Glucose + 0.0611186 prot_G00876 => Adenosine 5-diphosphate + H+, proton + Starch, X+1 glucose units in the chloroplast. starch synthase (EC 2.4.1.21), encoded by ATYo_0_3G10200.
- Adenosine 5-triphosphate + H+, proton + Glucose 1-phosphate + 0.208674 prot_G00322 + 0.225373 prot_G01258 => Diphosphate, Pyrophosphate + ADP-Glucose in the chloroplast. G1P adenylyltransferase (EC 2.7.7.27), encoded by ATYo_0_1G14560 and ATYo_0_5G26790.
- H2O, water + ADP-Glucose + 0.0503061 prot_G01334 => Adenosine 5-diphosphate + H+, proton + Starch, X+1 glucose units in the chloroplast. starch synthase (EC 2.4.1.21), encoded by ATYo_0_5G31020.
- Adenosine 5-triphosphate + H+, proton + Glucose 1-phosphate + 0.227572 prot_G00454 + 0.220574 prot_G01414 => Diphosphate, Pyrophosphate + ADP-Glucose in the chloroplast. G1P adenylyltransferase (EC 2.7.7.27), encoded by ATYo_0_2G21240 and ATYo_0_5G47340.
- ADP-Glucose + 0.0611186 prot_G00876 + Starch, X+1 glucose units => Adenosine 5-diphosphate + H+, proton + Starch, X+2 glucose units in the chloroplast. starch synthase (EC 2.4.1.21), encoded by ATYo_0_3G10200.
- Adenosine 5-triphosphate + H+, proton + Glucose 1-phosphate + 0.225373 prot_G01258 + 0.220574 prot_G01414 => Diphosphate, Pyrophosphate + ADP-Glucose in the chloroplast. G1P adenylyltransferase (EC 2.7.7.27), encoded by ATYo_0_5G26790 and ATYo_0_5G47340.
- ADP-Glucose + 0.0503061 prot_G01334 + Starch, X+1 glucose units => Adenosine 5-diphosphate + H+, proton + Starch, X+2 glucose units in the chloroplast. starch synthase (EC 2.4.1.21), encoded by ATYo_0_5G31020.
- Adenosine 5-triphosphate + H+, proton + Glucose 1-phosphate + 0.208674 prot_G00322 + 0.268301 prot_P55230 => Diphosphate, Pyrophosphate + ADP-Glucose in the chloroplast. G1P adenylyltransferase (EC 2.7.7.27), encoded by ATYo_0_1G14560 and At1g27680.
- ADP-Glucose + 0.0611186 prot_G00876 + Starch, X+2 glucose units => Adenosine 5-diphosphate + H+, proton + Starch, X+3 glucose units in the chloroplast. starch synthase (EC 2.4.1.21), encoded by ATYo_0_3G10200.
- Adenosine 5-triphosphate + H+, proton + Glucose 1-phosphate + 0.220574 prot_G01414 + 0.268301 prot_P55230 => Diphosphate, Pyrophosphate + ADP-Glucose in the chloroplast. G1P adenylyltransferase (EC 2.7.7.27), encoded by ATYo_0_5G47340 and At1g27680.
- ADP-Glucose + 0.0503061 prot_G01334 + Starch, X+2 glucose units => Adenosine 5-diphosphate + H+, proton + Starch, X+3 glucose units in the chloroplast. starch synthase (EC 2.4.1.21), encoded by ATYo_0_5G31020.
- beta-D-glucose 6-phosphate + 0.0395638 prot_G01283 => Glucose 1-phosphate in the chloroplast. Phosphoglucomutase (EC 5.4.2.2), encoded by ATYo_0_5G50690.
- Glucose 1-phosphate + 0.11664 prot_G01283 => beta-D-glucose 6-phosphate in the chloroplast. Phosphoglucomutase (reversible) (EC 5.4.2.2), encoded by ATYo_0_5G50690.

Subsystem: starch synthesis